AGORA2 Streptococcus mutans SA41: Flavonoid, isoflavonoid, and polyphenol metabolism
Organism: Streptococcus mutans SA41
15 reactions and 11 genes.

1. S-Adenosyl-L-methionine:zymosterol C-methyltransferase (AMZMT)
   S-Adenosyl-L-methionine + zymosterol <-> S-Adenosyl-L-homocysteine + Fecosterol + H+  (cytosol)
   Genes: I6L88_RS04600 or SMU104_RS06345

2. S-Adenosyl-L-methionine: Cycloartenol Methyltransferase (CARTNLMT)
   S-Adenosyl-L-methionine + Cycloartenol <-> 24-Methylenecycloartanol + S-Adenosyl-L-homocysteine + H+  (cytosol)
   Genes: SMU104_RS06345 or I6L88_RS04600

3. hydroxycinnamoyl-CoA:anthocyanidin 3,5-diglucoside 5-O-glucoside-6-O-hydroxycinnamoyltransferase (HCCOAHCLT)
   Caffeoyl-CoA + Pelargonidin 3,5-di-beta-D-glucoside <-> CoA + H+ + Pelargonidin 3-glucoside 5-caffeoylglucoside  (cytosol)
   Genes: SMU104_RS09350

4. hydroxycinnamoyl-CoA:anthocyanidin 3,5-diglucoside 5-O-glucoside-6-O-hydroxycinnamoyltransferase (HCCOAHCMLT)
   Caffeoyl-CoA + Delphinidin 3,5-diglucoside <-> CoA + Delphinidin 3-glucoside 5-caffoyl-glucoside + H+  (cytosol)
   Genes: SMU104_RS09350

5. hydroxycinnamoyl-CoA:anthocyanidin 3,5-diglucoside 5-O-glucoside-6-O-hydroxycinnamoyltransferase (HCCOAHCT)
   4-coumaroyl-CoA(4-) + Pelargonidin 3,5-di-beta-D-glucoside <-> Pelargonidin 3-O-beta-D-glucoside 5-O-(6-coumaroyl-beta-D-glucoside) + CoA  (cytosol)
   Genes: SMU104_RS09350

6. hydroxycinnamoyl-CoA:anthocyanidin 3,5-diglucoside 5-O-glucoside-6-O-hydroxycinnamoyltransferase (HCLCOAHCT)
   4-coumaroyl-CoA(4-) + Delphinidin 3,5-diglucoside <-> Delphinidin 3-O-beta-D-glucoside 5-O-(6-coumaroyl-beta-D-glucoside) + CoA  (cytosol)
   Genes: SMU104_RS09350

7. hydroxycinnamoyl-CoA:anthocyanidin 3,5-diglucoside 5-O-glucoside-6-O-hydroxycinnamoyltransferase (HCMLCOAHCLT)
   Caffeoyl-CoA + Cyanin <-> Cyanidin 3-glucoside 5-caffeoylglucoside + CoA + H+  (cytosol)
   Genes: SMU104_RS09350

8. hydroxycinnamoyl-CoA:anthocyanidin 3,5-diglucoside 5-O-glucoside-6-O-hydroxycinnamoyltransferase (HCMLCOAHCT)
   4-coumaroyl-CoA(4-) + Cyanin <-> Cyanidin 3-O-beta-D-glucoside 5-O-(6-coumaroyl-beta-D-glucoside) + CoA  (cytosol)
   Genes: SMU104_RS09350

9. (R)-mandelate:NAD+ 2-oxidoreductase (MNDLTOR)
   NAD+ + (R)-Mandelate <-> Benzoylformate + H+ + NADH  (cytosol)
   Genes: SMU104_RS00465 or I6L88_RS04405

10. (R)-(+)-Citronellal:NAD+ Oxidoreductase (RCTRNLOR)
   H2O + NAD+ + (R)-(+)-Citronellal <-> Citronellate + 2 H+ + NADH  (cytosol)
   Genes: I6L88_RS04405 or SMU104_RS00465

11. (S)-(-)-Citronellal:NAD+ Oxidoreductase (SCTRNLOR)
   H2O + NAD+ + (S)-3,7-Dimethyloct-6-enal <-> Citronellate + 2 H+ + NADH  (cytosol)
   Genes: I6L88_RS04405 or SMU104_RS00465

12. thiomorpholine-3-carboxylate:NADP+ 5,6-oxidoreductase (TMCOR)
   NADP+ + Thiomorpholine 3-carboxylate <-> 3,4-Dehydrothiomorpholine-3-carboxylate + H+ + NADPH  (cytosol)
   Genes: I6L88_RS03975 or I6L88_RS09460 or I6L88_RS03970

13. thiomorpholine-3-carboxylate:NAD+ 5,6-oxidoreductase (TMRPNCOR)
   NAD+ + Thiomorpholine 3-carboxylate <-> 3,4-Dehydrothiomorpholine-3-carboxylate + H+ + NADH  (cytosol)
   Genes: I6L88_RS03970 or I6L88_RS09460 or I6L88_RS03975

14. violaxanthin-neoxanthin isomerase (epoxide-opening) (VXNTHNNI)
   Violaxanthin <-> Neoxanthin  (cytosol)
   Genes: SMU104_RS02385 or WP_002263410.1 or WP_002266686.1

15. violaxanthin-neoxanthin isomerase (epoxide-opening) (VXTHNNXI)
   9-cis-Neoxanthin <-> 9-cis-Violaxanthin  (cytosol)
   Genes: WP_002263410.1 or WP_002266686.1 or SMU104_RS02385

Genes: I6L88_RS04600, SMU104_RS06345, SMU104_RS09350, SMU104_RS00465, I6L88_RS04405, I6L88_RS03975, I6L88_RS09460, I6L88_RS03970, SMU104_RS02385, WP_002263410.1, WP_002266686.1